A KEGG organism pathway
Organism: Buchnera aphidicola Ak (Acyrthosiphon kondoi) (Prokaryotes > Bacteria > Enterobacteria > Buchnera)
Derived from the reference map by orthology, which does not show that the pathway is active here.

Reaction sequence 1:
1. Acetyl-[acyl-carrier protein] + Malonyl-[acyl-carrier protein] => Acetoacetyl-[acp]. Acetyl-[acyl-carrier protein] + Malonyl-[acyl-carrier protein] <=> Acetoacetyl-[acp] + CO2 + Acyl-carrier protein (R04355, EC 2.3.1.41). Catalysed by 3-oxoacyl-[acyl-carrier-protein] synthase I: fabB (BAKON_091).
2. Acetoacetyl-[acp] => (3R)-3-Hydroxybutanoyl-[acyl-carrier protein]. (3R)-3-Hydroxybutanoyl-[acyl-carrier protein] + NADP+ <=> Acetoacetyl-[acp] + NADPH + H+ (R04533, EC 1.1.1.100). Catalysed by 3-oxoacyl-[acyl-carrier protein] reductase: fabG (BAKON_353).
3. (3R)-3-Hydroxybutanoyl-[acyl-carrier protein] => But-2-enoyl-[acyl-carrier protein]. (3R)-3-Hydroxybutanoyl-[acyl-carrier protein] <=> But-2-enoyl-[acyl-carrier protein] + H2O (R04428, EC 4.2.1.59). Catalysed by 3-hydroxyacyl-[acyl-carrier-protein] dehydratase: fabZ (BAKON_239).
4. But-2-enoyl-[acyl-carrier protein] => Butyryl-[acp]. Butyryl-[acp] + NAD+ <=> But-2-enoyl-[acyl-carrier protein] + NADH + H+ (R04429, EC 1.3.1.9). Catalysed by enoyl-[acyl-carrier protein] reductase I: fabI (BAKON_267). Alternatively: Butyryl-[acp] + NADP+ <=> But-2-enoyl-[acyl-carrier protein] + NADPH + H+ (R04430, EC 1.3.1.10). Catalysed by enoyl-[acyl-carrier protein] reductase I: fabI.
5. Butyryl-[acp] + Malonyl-[acyl-carrier protein] => 3-Oxohexanoyl-[acp]. Butyryl-[acp] + Malonyl-[acyl-carrier protein] <=> 3-Oxohexanoyl-[acp] + CO2 + Acyl-carrier protein (R04952, EC 2.3.1.41). Catalysed by 3-oxoacyl-[acyl-carrier-protein] synthase I: fabB.
6. 3-Oxohexanoyl-[acp] => (3R)-3-Hydroxyhexanoyl-[acyl-carrier protein]. (3R)-3-Hydroxyhexanoyl-[acyl-carrier protein] + NADP+ <=> 3-Oxohexanoyl-[acp] + NADPH + H+ (R04953, EC 1.1.1.100). Catalysed by 3-oxoacyl-[acyl-carrier protein] reductase: fabG.
7. (3R)-3-Hydroxyhexanoyl-[acyl-carrier protein] => trans-Hex-2-enoyl-[acp]. (3R)-3-Hydroxyhexanoyl-[acyl-carrier protein] <=> trans-Hex-2-enoyl-[acp] + H2O (R04954, EC 4.2.1.59). Catalysed by 3-hydroxyacyl-[acyl-carrier-protein] dehydratase: fabZ.
8. trans-Hex-2-enoyl-[acp] => Hexanoyl-[acp]. Hexanoyl-[acp] + NAD+ <=> trans-Hex-2-enoyl-[acp] + NADH + H+ (R04955, EC 1.3.1.9). Catalysed by enoyl-[acyl-carrier protein] reductase I: fabI. Alternatively: Hexanoyl-[acp] + NADP+ <=> trans-Hex-2-enoyl-[acp] + NADPH + H+ (R04956, EC 1.3.1.10). Catalysed by enoyl-[acyl-carrier protein] reductase I: fabI.
9. Hexanoyl-[acp] + Malonyl-[acyl-carrier protein] => 3-Oxooctanoyl-[acp]. Hexanoyl-[acp] + Malonyl-[acyl-carrier protein] <=> 3-Oxooctanoyl-[acp] + CO2 + Acyl-carrier protein (R04957, EC 2.3.1.41). Catalysed by 3-oxoacyl-[acyl-carrier-protein] synthase I: fabB.
10. 3-Oxooctanoyl-[acp] => (3R)-3-Hydroxyoctanoyl-[acyl-carrier protein]. (3R)-3-Hydroxyoctanoyl-[acyl-carrier protein] + NADP+ <=> 3-Oxooctanoyl-[acp] + NADPH + H+ (R04536, EC 1.1.1.100). Catalysed by 3-oxoacyl-[acyl-carrier protein] reductase: fabG.
11. (3R)-3-Hydroxyoctanoyl-[acyl-carrier protein] => trans-Oct-2-enoyl-[acp]. (3R)-3-Hydroxyoctanoyl-[acyl-carrier protein] <=> trans-Oct-2-enoyl-[acp] + H2O (R04537, EC 4.2.1.59). Catalysed by 3-hydroxyacyl-[acyl-carrier-protein] dehydratase: fabZ.
12. trans-Oct-2-enoyl-[acp] => Octanoyl-[acp]. Octanoyl-[acp] + NAD+ <=> trans-Oct-2-enoyl-[acp] + NADH + H+ (R04958, EC 1.3.1.9). Catalysed by enoyl-[acyl-carrier protein] reductase I: fabI. Alternatively: Octanoyl-[acp] + NADP+ <=> trans-Oct-2-enoyl-[acp] + NADPH + H+ (R04959, EC 1.3.1.10). Catalysed by enoyl-[acyl-carrier protein] reductase I: fabI.
13. Octanoyl-[acp] + Malonyl-[acyl-carrier protein] => 3-Oxodecanoyl-[acp]. Octanoyl-[acp] + Malonyl-[acyl-carrier protein] <=> 3-Oxodecanoyl-[acp] + CO2 + Acyl-carrier protein (R04960, EC 2.3.1.41). Catalysed by 3-oxoacyl-[acyl-carrier-protein] synthase I: fabB.
14. 3-Oxodecanoyl-[acp] => (3R)-3-Hydroxydecanoyl-[acyl-carrier protein]. (3R)-3-Hydroxydecanoyl-[acyl-carrier protein] + NADP+ <=> 3-Oxodecanoyl-[acp] + NADPH (R04534, EC 1.1.1.100). Catalysed by 3-oxoacyl-[acyl-carrier protein] reductase: fabG.
15. (3R)-3-Hydroxydecanoyl-[acyl-carrier protein] => trans-Dec-2-enoyl-[acp]. (3R)-3-Hydroxydecanoyl-[acyl-carrier protein] <=> trans-Dec-2-enoyl-[acp] + H2O (R04535, EC 4.2.1.59). Catalysed by 3-hydroxyacyl-[acyl-carrier-protein] dehydratase: fabZ.
16. trans-Dec-2-enoyl-[acp] => Decanoyl-[acp]. Decanoyl-[acp] + NAD+ <=> trans-Dec-2-enoyl-[acp] + NADH + H+ (R04961, EC 1.3.1.9). Catalysed by enoyl-[acyl-carrier protein] reductase I: fabI. Alternatively: Decanoyl-[acp] + NADP+ <=> trans-Dec-2-enoyl-[acp] + NADPH + H+ (R04962, EC 1.3.1.10). Catalysed by enoyl-[acyl-carrier protein] reductase I: fabI.
17. Decanoyl-[acp] + Malonyl-[acyl-carrier protein] => 3-Oxododecanoyl-[acp]. Decanoyl-[acp] + Malonyl-[acyl-carrier protein] <=> 3-Oxododecanoyl-[acp] + CO2 + Acyl-carrier protein (R04963, EC 2.3.1.41). Catalysed by 3-oxoacyl-[acyl-carrier-protein] synthase I: fabB.
18. 3-Oxododecanoyl-[acp] => (3R)-3-Hydroxydodecanoyl-[acyl-carrier protein]. (3R)-3-Hydroxydodecanoyl-[acyl-carrier protein] + NADP+ <=> 3-Oxododecanoyl-[acp] + NADPH + H+ (R04964, EC 1.1.1.100). Catalysed by 3-oxoacyl-[acyl-carrier protein] reductase: fabG.
19. (3R)-3-Hydroxydodecanoyl-[acyl-carrier protein] => trans-Dodec-2-enoyl-[acp]. (3R)-3-Hydroxydodecanoyl-[acyl-carrier protein] <=> trans-Dodec-2-enoyl-[acp] + H2O (R04965, EC 4.2.1.59). Catalysed by 3-hydroxyacyl-[acyl-carrier-protein] dehydratase: fabZ.
20. trans-Dodec-2-enoyl-[acp] => Dodecanoyl-[acyl-carrier protein]. Dodecanoyl-[acyl-carrier protein] + NAD+ <=> trans-Dodec-2-enoyl-[acp] + NADH + H+ (R04724, EC 1.3.1.9). Catalysed by enoyl-[acyl-carrier protein] reductase I: fabI. Alternatively: Dodecanoyl-[acyl-carrier protein] + NADP+ <=> trans-Dodec-2-enoyl-[acp] + NADPH + H+ (R04725, EC 1.3.1.10). Catalysed by enoyl-[acyl-carrier protein] reductase I: fabI.
21. Dodecanoyl-[acyl-carrier protein] + Malonyl-[acyl-carrier protein] => 3-Oxotetradecanoyl-[acp]. Dodecanoyl-[acyl-carrier protein] + Malonyl-[acyl-carrier protein] <=> 3-Oxotetradecanoyl-[acp] + CO2 + Acyl-carrier protein (R04726, EC 2.3.1.41). Catalysed by 3-oxoacyl-[acyl-carrier-protein] synthase I: fabB.
22. 3-Oxotetradecanoyl-[acp] => (3R)-3-Hydroxytetradecanoyl-[acyl-carrier protein]. (3R)-3-Hydroxytetradecanoyl-[acyl-carrier protein] + NADP+ <=> 3-Oxotetradecanoyl-[acp] + NADPH + H+ (R04566, EC 1.1.1.100). Catalysed by 3-oxoacyl-[acyl-carrier protein] reductase: fabG.
23. (3R)-3-Hydroxytetradecanoyl-[acyl-carrier protein] => trans-Tetradec-2-enoyl-[acp]. (3R)-3-Hydroxytetradecanoyl-[acyl-carrier protein] <=> trans-Tetradec-2-enoyl-[acp] + H2O (R04568, EC 4.2.1.59). Catalysed by 3-hydroxyacyl-[acyl-carrier-protein] dehydratase: fabZ.
24. trans-Tetradec-2-enoyl-[acp] => Tetradecanoyl-[acp]. Tetradecanoyl-[acp] + NAD+ <=> trans-Tetradec-2-enoyl-[acp] + NADH + H+ (R04966, EC 1.3.1.9). Catalysed by enoyl-[acyl-carrier protein] reductase I: fabI. Alternatively: Tetradecanoyl-[acp] + NADP+ <=> trans-Tetradec-2-enoyl-[acp] + NADPH + H+ (R04967, EC 1.3.1.10). Catalysed by enoyl-[acyl-carrier protein] reductase I: fabI.
25. Tetradecanoyl-[acp] + Malonyl-[acyl-carrier protein] => 3-Oxohexadecanoyl-[acp]. Tetradecanoyl-[acp] + Malonyl-[acyl-carrier protein] <=> 3-Oxohexadecanoyl-[acp] + CO2 + Acyl-carrier protein (R04968, EC 2.3.1.41). Catalysed by 3-oxoacyl-[acyl-carrier-protein] synthase I: fabB.
26. 3-Oxohexadecanoyl-[acp] => (3R)-3-Hydroxypalmitoyl-[acyl-carrier protein]. (3R)-3-Hydroxypalmitoyl-[acyl-carrier protein] + NADP+ <=> 3-Oxohexadecanoyl-[acp] + NADPH + H+ (R04543, EC 1.1.1.100). Catalysed by 3-oxoacyl-[acyl-carrier protein] reductase: fabG.
27. (3R)-3-Hydroxypalmitoyl-[acyl-carrier protein] => trans-Hexadec-2-enoyl-[acp]. (3R)-3-Hydroxypalmitoyl-[acyl-carrier protein] <=> trans-Hexadec-2-enoyl-[acp] + H2O (R04544, EC 4.2.1.59). Catalysed by 3-hydroxyacyl-[acyl-carrier-protein] dehydratase: fabZ.
28. trans-Hexadec-2-enoyl-[acp] => Hexadecanoyl-[acp]. Hexadecanoyl-[acp] + NAD+ <=> trans-Hexadec-2-enoyl-[acp] + NADH + H+ (R04969, EC 1.3.1.9). Catalysed by enoyl-[acyl-carrier protein] reductase I: fabI. Alternatively: Hexadecanoyl-[acp] + NADP+ <=> trans-Hexadec-2-enoyl-[acp] + NADPH + H+ (R04970, EC 1.3.1.10). Catalysed by enoyl-[acyl-carrier protein] reductase I: fabI.

Further reactions:
- Hexadecanoyl-[acp] => 3-Oxostearoyl-[acp]. Hexadecanoyl-[acp] + Malonyl-[acyl-carrier protein] <=> 3-Oxostearoyl-[acp] + Acyl-carrier protein + CO2 (R07762, EC 2.3.1.41). Catalysed by 3-oxoacyl-[acyl-carrier-protein] synthase I: fabB.
- 3-Oxostearoyl-[acp] => (3R)-3-Hydroxyoctadecanoyl-[acyl-carrier protein]. 3-Oxostearoyl-[acp] + NADPH + H+ <=> (3R)-3-Hydroxyoctadecanoyl-[acyl-carrier protein] + NADP+ (R07763, EC 1.1.1.100). Catalysed by 3-oxoacyl-[acyl-carrier protein] reductase: fabG.
- (3R)-3-Hydroxyoctadecanoyl-[acyl-carrier protein] => (2E)-Octadecenoyl-[acp]. (3R)-3-Hydroxyoctadecanoyl-[acyl-carrier protein] <=> (2E)-Octadecenoyl-[acp] + H2O (R07764, EC 2.3.1.-, 4.2.1.-). Catalysed by 3-hydroxyacyl-[acyl-carrier-protein] dehydratase: fabZ.
- (2E)-Octadecenoyl-[acp] => Octadecanoyl-[acyl-carrier protein]. (2E)-Octadecenoyl-[acp] + NADH + H+ <=> Octadecanoyl-[acyl-carrier protein] + NAD+ (R07765, EC 1.3.1.9). Catalysed by enoyl-[acyl-carrier protein] reductase I: fabI.

This pathway is Fatty acid metabolism - Buchnera aphidicola Ak (Acyrthosiphon kondoi).
KEGG pathway bak01212
Class: Pathway map

Modules complete in this genome:
- Fatty acid biosynthesis, elongation (M00083)
